Community_model_SEED_model (cshenry/fba_tools): Fatty Acid Degradation
Organism: an organism or community that the file does not name
12 reactions and 55 genes.
The model file names no subsystems; reactions are grouped by the subsystem or pathway that their identifiers have in BiGG, VMH, KEGG or MetaCyc, so a group may be only a fragment of its pathway.

1. S 3 Hydroxybutanoyl CoA NAD plus oxidoreductase c1, EC 1.1.1.211, 1.1.1.35
   NAD + (S)-3-Hydroxybutyryl-CoA <=> NADH + H+ + Acetoacetyl-CoA  (cytosol_1)
   Genes: (CCESR16_IDBA.bin.002.genome.CDS.2704 and CCESR16_IDBA.bin.002.genome.CDS.2704) or CCESR16_IDBA.bin.002.genome.CDS.2704

2. Acetyl CoA acetyl CoA C acetyltransferase c1, EC 2.3.1.9
   2 Acetyl-CoA <=> CoA + Acetoacetyl-CoA  (cytosol_1)
   Genes: (CCESR16_IDBA.bin.002.genome.CDS.2706 or CCESR16_IDBA.bin.002.genome.CDS.3491) or (CCESR16_IDBA.bin.002.genome.CDS.3491 or CCESR16_IDBA.bin.002.genome.CDS.2706 or CCESR16_IDBA.bin.002.genome.CDS.2576 or CCESR16_IDBA.bin.002.genome.CDS.2976)

3. Glutaryl CoA acceptor 2 3 oxidoreductase decarboxylating c1, EC 1.3.99.7
   FAD + H+ + Glutaryl-CoA <=> CO2 + Crotonyl-CoA + FADH2  (cytosol_1)
   Genes: CCESR16_IDBA.bin.002.genome.CDS.1111

4. S 3 Hydroxybutanoyl CoA hydro lyase c1, EC 4.2.1.-, 4.2.1.17, 4.2.1.55
   (S)-3-Hydroxybutyryl-CoA <=> H2O + Crotonyl-CoA  (cytosol_1)
   Genes: CCESR16_IDBA.bin.002.genome.CDS.1405

5. primary_c1, EC 1.1.1.1, 1.1.1.71
   NAD + 1-Alcohol <=> NADH + H+ + RCHO  (cytosol_1)
   Genes: CCESR16_IDBA.bin.002.genome.CDS.3536

6. S 3 Hydroxybutanoyl CoA NAD plus oxidoreductase c2, EC 1.1.1.211, 1.1.1.35
   NAD + (S)-3-Hydroxybutyryl-CoA <=> NADH + H+ + Acetoacetyl-CoA  (cytosol_2)
   Genes: (unknown gene and (CCESR16_IDBA.bin.001.genome.CDS.1894 or CCESR16_IDBA.bin.001.genome.CDS.3127 or CCESR16_IDBA.bin.001.genome.CDS.6010 or CCESR16_IDBA.bin.001.genome.CDS.1712 or CCESR16_IDBA.bin.001.genome.CDS.2924 or CCESR16_IDBA.bin.001.genome.CDS.3720)) or (CCESR16_IDBA.bin.001.genome.CDS.3720 or CCESR16_IDBA.bin.001.genome.CDS.2924 or CCESR16_IDBA.bin.001.genome.CDS.3127 or CCESR16_IDBA.bin.001.genome.CDS.6010 or CCESR16_IDBA.bin.001.genome.CDS.1712 or CCESR16_IDBA.bin.001.genome.CDS.1894)

7. Acetyl CoA acetyl CoA C acetyltransferase c2, EC 2.3.1.9
   2 Acetyl-CoA <=> CoA + Acetoacetyl-CoA  (cytosol_2)
   Genes: (CCESR16_IDBA.bin.001.genome.CDS.1710 or CCESR16_IDBA.bin.001.genome.CDS.3128 or CCESR16_IDBA.bin.001.genome.CDS.5628 or CCESR16_IDBA.bin.001.genome.CDS.2662 or CCESR16_IDBA.bin.001.genome.CDS.3722 or CCESR16_IDBA.bin.001.genome.CDS.2524 or CCESR16_IDBA.bin.001.genome.CDS.6343 or CCESR16_IDBA.bin.001.genome.CDS.5589) or (CCESR16_IDBA.bin.001.genome.CDS.3722 or CCESR16_IDBA.bin.001.genome.CDS.2524 or CCESR16_IDBA.bin.001.genome.CDS.6343 or CCESR16_IDBA.bin.001.genome.CDS.5589 or CCESR16_IDBA.bin.001.genome.CDS.1710 or CCESR16_IDBA.bin.001.genome.CDS.3128 or CCESR16_IDBA.bin.001.genome.CDS.5628 or CCESR16_IDBA.bin.001.genome.CDS.1420)

8. Glutaryl CoA acceptor 2 3 oxidoreductase decarboxylating c2, EC 1.3.99.7
   FAD + H+ + Glutaryl-CoA <=> CO2 + Crotonyl-CoA + FADH2  (cytosol_2)
   Genes: CCESR16_IDBA.bin.001.genome.CDS.1852

9. Butanoyl CoA oxygen 2 oxidoreductase c2, EC 1.3.3.6, 1.3.8.1, 1.3.99.-
   Crotonyl-CoA + FADH2 => FAD + H+ + Butyryl-CoA  (cytosol_2)
   Genes: CCESR16_IDBA.bin.001.genome.CDS.4073 or CCESR16_IDBA.bin.001.genome.CDS.2920 or CCESR16_IDBA.bin.001.genome.CDS.2313

10. S 3 Hydroxybutanoyl CoA hydro lyase c2, EC 4.2.1.-, 4.2.1.17, 4.2.1.55
   (S)-3-Hydroxybutyryl-CoA <=> H2O + Crotonyl-CoA  (cytosol_2)
   Genes: CCESR16_IDBA.bin.001.genome.CDS.3213 or CCESR16_IDBA.bin.001.genome.CDS.3727 or CCESR16_IDBA.bin.001.genome.CDS.3127 or CCESR16_IDBA.bin.001.genome.CDS.1712 or CCESR16_IDBA.bin.001.genome.CDS.905 or CCESR16_IDBA.bin.001.genome.CDS.2487 or CCESR16_IDBA.bin.001.genome.CDS.2923 or CCESR16_IDBA.bin.001.genome.CDS.1947 or CCESR16_IDBA.bin.001.genome.CDS.4263 or CCESR16_IDBA.bin.001.genome.CDS.1105 or CCESR16_IDBA.bin.001.genome.CDS.2821 or CCESR16_IDBA.bin.001.genome.CDS.3430 or CCESR16_IDBA.bin.001.genome.CDS.1547 or CCESR16_IDBA.bin.001.genome.CDS.1901 or CCESR16_IDBA.bin.001.genome.CDS.5618 or CCESR16_IDBA.bin.001.genome.CDS.3316 or CCESR16_IDBA.bin.001.genome.CDS.1060 or CCESR16_IDBA.bin.001.genome.CDS.3131 or CCESR16_IDBA.bin.001.genome.CDS.523 or CCESR16_IDBA.bin.001.genome.CDS.4902 or CCESR16_IDBA.bin.001.genome.CDS.913 or CCESR16_IDBA.bin.001.genome.CDS.789 or CCESR16_IDBA.bin.001.genome.CDS.1020 or CCESR16_IDBA.bin.001.genome.CDS.6305 or CCESR16_IDBA.bin.001.genome.CDS.3720

11. primary_c2, EC 1.1.1.1, 1.1.1.71
   NAD + 1-Alcohol <=> NADH + H+ + RCHO  (cytosol_2)
   Genes: CCESR16_IDBA.bin.001.genome.CDS.5595 or CCESR16_IDBA.bin.001.genome.CDS.3260 or CCESR16_IDBA.bin.001.genome.CDS.543 or CCESR16_IDBA.bin.001.genome.CDS.2177 or CCESR16_IDBA.bin.001.genome.CDS.1625 or CCESR16_IDBA.bin.001.genome.CDS.153

12. S 3 Hydroxybutanoyl CoA 3 epimerase c2, EC 5.1.2.3
   (S)-3-Hydroxybutyryl-CoA <=> (R)-3-Hydroxybutanoyl-CoA  (cytosol_2)
   Genes: (CCESR16_IDBA.bin.001.genome.CDS.3127 or CCESR16_IDBA.bin.001.genome.CDS.1712) or (CCESR16_IDBA.bin.001.genome.CDS.3127 or CCESR16_IDBA.bin.001.genome.CDS.1712)